SRR9220552.asm1 (Gibbons-Lab/2021_microbiome_course_data): Amino acid metabolism: Valine, Leucine and Isoleucine biosynthesis
Organism: an organism or community that the file does not name
3 reactions and 3 genes.
The model file names no subsystems; reactions are grouped by the subsystem or pathway that their identifiers have in BiGG, VMH, KEGG or MetaCyc, so a group may be only a fragment of its pathway.

reaction | equation | compartment | EC | gene rule | PMID
ACLSb: Acetolactate synthase (step 2) | 2-(alpha-Hydroxyethyl)thiamine diphosphate + Pyruvate -> (S)-2-Acetolactate + Thiamine diphosphate | cytosol | - | k141_33_151 or k141_33_152 | -
KARI_1: Ketol-acid reductoisomerase | (S)-2-Aceto-2-hydroxybutanoate -> (R)-3-Hydroxy-3-methyl-2-oxopentanoate | cytosol | - | k141_20_87 | -
KARI_23dhmp_1: Ketol-acid reductoisomerase, (R)-2,3-Dihydroxy-3-methylpentanoate forming | (R)-3-Hydroxy-3-methyl-2-oxopentanoate + H+ + Nicotinamide adenine dinucleotide phosphate - reduced -> (R)-2,3-Dihydroxy-3-methylpentanoate + Nicotinamide adenine dinucleotide phosphate | cytosol | - | k141_20_87 | -

Genes: k141_33_151, k141_33_152, k141_20_87